One subsystem of iCN718 strain model 1096996.4, a genome-scale metabolic model of Acinetobacter baumannii strain 1096996.4: 25 reactions and 27 genes.

reaction | equation | compartment | EC | gene rule | PMID
3-deoxy-D-arabino-heptulosonate 7-phosphate synthetase | D-Erythrose 4-phosphate + H2O + Phosphoenolpyruvate => 2-Dehydro-3-deoxy-D-arabino-heptonate 7-phosphate + Phosphate | cytosol | 2.5.1.54 | ABAYE1658 or ABAYE1989 | -
3-dehydroquinate synthase | 2-Dehydro-3-deoxy-D-arabino-heptonate 7-phosphate => 3-Dehydroquinate + Phosphate | cytosol | 4.2.3.4 | ABAYE0296 | -
3-dehydroquinate dehydratase, irreversible | 3-Dehydroquinate <=> 3-Dehydroshikimate + H2O | cytosol | 4.2.1.10 | ABAYE1539 or ABAYE1682 | -
Shikimate dehydrogenase | 3-Dehydroshikimate + H+ + Nicotinamide adenine dinucleotide phosphate - reduced => Nicotinamide adenine dinucleotide phosphate + Shikimate | cytosol | 1.1.1.25, 1.1.1.282 | ABAYE0377 | -
Shikimate kinase | ATP C10H12N5O13P3 + Shikimate => ADP C10H12N5O10P2 + H+ + Shikimate 5-phosphate | cytosol | 2.7.1.71 | ABAYE0295 | -
3-phosphoshikimate 1-carboxyvinyltransferase | Phosphoenolpyruvate + Shikimate 5-phosphate => 5-O-(1-Carboxyvinyl)-3-phosphoshikimate + Phosphate | cytosol | 2.5.1.19 | ABAYE1207 | -
Chorismate synthase | 5-O-(1-Carboxyvinyl)-3-phosphoshikimate => Chorismate + Phosphate | cytosol | 4.2.3.5 | ABAYE1953 | -
Anthranilate synthase | Chorismate + L-Glutamine => Anthranilate + L-Glutamate + H+ + Pyruvate | cytosol | 4.1.3.27 | ABAYE1123 or ABAYE3497 | -
Anthranilate phosphoribosyltransferase | Anthranilate + 5-Phospho-alpha-D-ribose 1-diphosphate => Diphosphate + N-(5-Phospho-D-ribosyl)anthranilate | cytosol | 2.4.2.18 | ABAYE1119 | -
Phosphoribosylanthranilate isomerase (irreversible) | N-(5-Phospho-D-ribosyl)anthranilate => 1-(2-Carboxyphenylamino)-1-deoxy-D-ribulose 5-phosphate | cytosol | 5.3.1.24 | ABAYE0607 | -
Indole-3-glycerol-phosphate synthase | 1-(2-Carboxyphenylamino)-1-deoxy-D-ribulose 5-phosphate + H+ => C'-(3-Indolyl)-glycerol 3-phosphate + CO2 + H2O | cytosol | 4.1.1.48 | ABAYE1118 | -
Tryptophan synthase (indoleglycerol phosphate) | C'-(3-Indolyl)-glycerol 3-phosphate + L-Serine => Glyceraldehyde 3-phosphate + H2O + L-Tryptophan | cytosol | 4.2.1.20 | ABAYE0608 or ABAYE0613 or ABAYE1955 | -
Tryptophan synthase (indoleglycerol phosphate) | C'-(3-Indolyl)-glycerol 3-phosphate <=> Glyceraldehyde 3-phosphate + Indole | cytosol | 4.1.2.8, 4.2.1.20 | ABAYE0613 | -
Tryptophan synthase (indole) | Indole + L-Serine => H2O + L-Tryptophan | cytosol | 4.2.1.122, 4.2.1.20 | ABAYE0608 or ABAYE1955 | -
Tyrosine transaminase  irreversible | 3-(4-Hydroxyphenyl)pyruvate + L-Glutamate => 2-Oxoglutarate + L-Tyrosine | cytosol | 2.6.1.1, 2.6.1.5, 2.6.1.57 | ABAYE0951 or ABAYE3130 or ABAYE3795 | -
Tyrosyl-tRNA synthetase | ATP C10H12N5O13P3 + TRNA(Tyr) + L-Tyrosine => AMP C10H12N5O7P + Diphosphate + L-Tyrosyl-tRNA(Tyr) | cytosol | 6.1.1.1 | ABAYE0014 | -
Anthranilate synthase 2 | Chorismate + Ammonium => Anthranilate + H2O + H+ + Pyruvate | cytosol | 4.1.3.27 | ABAYE1123 or ABAYE3497 | -
Chorismate mutase | Chorismate <=> Prephenate | cytosol | 5.4.99.5 | ABAYE1206 or ABAYE1477 | -
Prephenate dehydratase | H+ + Prephenate => CO2 + H2O + Phenylpyruvate | cytosol | 4.2.1.51, 4.2.1.91 | ABAYE1206 | -
Prephenate dehydrogenase | Nicotinamide adenine dinucleotide + Prephenate => 3-(4-Hydroxyphenyl)pyruvate + CO2 + Nicotinamide adenine dinucleotide - reduced | cytosol | 1.3.1.12 | ABAYE1207 | -
QSDH | Pyrroloquinoline-quinone + Shikimate <=> 3-Dehydroshikimate + 2 H+ + Reduced pyrroloquinoline-quinone | cytosol | - | ABAYE1685 | -
Q3DHS | 3-Dehydroshikimate <=> 3,4-Dihydroxybenzoate | cytosol | - | ABAYE1683 | -
Quinate dehydrogenase  pyrroloquinoline quinone | Pyrroloquinoline-quinone + Quinate <=> 3-Dehydroquinate + Reduced pyrroloquinoline-quinone | cytosol | 1.1.5.8, 1.1.99.25 | ABAYE1685 | -
L-Arogenate hydro-lyase | L-Arogenate => CO2 + H2O + L-Phenylalanine | cytosol | 4.2.1.51, 4.2.1.91 | ABAYE1206 | -
Phenylalanyl-tRNA synthetase | ATP C10H12N5O13P3 + L-Phenylalanine + TRNA(Phe) => AMP C10H12N5O7P + L-Phenylalanyl-tRNA(Phe) + Diphosphate | cytosol | 6.1.1.20 | ABAYE3159 and ABAYE3160 | -

Subsystem: Phenylalanine, tyrosine and tryptophan biosynthesis